Propanoate metabolism - Picosynechococcus sp. PCC 11901
KEGG pathway pip00640
Organism: Picosynechococcus sp. PCC 11901 (Prokaryotes > Bacteria > Cyanobacteriota > Picosynechococcus)
The steps and any description are KEGG's general ones. This genome's genes are matched to them by orthology.
Only part of this genome's gene assignments is listed here.
Class: Metabolism > Carbohydrate metabolism

[Reactions]
* Oxaloacetate + Propanoyl-CoA <=> 2-Methylcitrate. 2-Methylcitrate + CoA <=> Propanoyl-CoA + Oxaloacetate + H2O (R00931, EC 2.3.3.5). Catalysed by 2-methylcitrate synthase: FEK30_02785.
* (Z)-But-2-ene-1,2,3-tricarboxylate <=> (2S,3R)-3-Hydroxybutane-1,2,3-tricarboxylate. (2S,3R)-3-Hydroxybutane-1,2,3-tricarboxylate <=> (Z)-But-2-ene-1,2,3-tricarboxylate + H2O (R04425, EC 4.2.1.99). Catalysed by aconitate hydratase 2 / 2-methylisocitrate dehydratase: acnB (FEK30_12760).
* Propanoyl-CoA <=> Propionyladenylate. Propionyladenylate + CoA <=> AMP + Propanoyl-CoA (R00926, EC 6.2.1.1). Catalysed by acetyl-CoA synthetase: acs (FEK30_13635).
* Propionyladenylate <=> Propanoate. ATP + Propanoate <=> Diphosphate + Propionyladenylate (R01354, EC 6.2.1.1). Catalysed by acetyl-CoA synthetase: acs.
* Enzyme N6-(dihydrolipoyl)lysine => Enzyme N6-(lipoyl)lysine. Enzyme N6-(dihydrolipoyl)lysine + NAD+ <=> Enzyme N6-(lipoyl)lysine + NADH + H+ (R07618, EC 1.8.1.4). Catalysed by dihydrolipoyl dehydrogenase: lpdA (FEK30_09775).
* Acetyl-CoA => Malonyl-CoA. ATP + Acetyl-CoA + HCO3- <=> ADP + Orthophosphate + Malonyl-CoA (R00742, EC 6.4.1.2). Catalysed by acetyl-CoA carboxylase, biotin carboxylase subunit: accC (FEK30_14890); acetyl-CoA carboxylase carboxyl transferase subunit beta: accD (FEK30_04310); acetyl-CoA carboxylase biotin carboxyl carrier protein: accB (FEK30_04280).
